filtered-Reactions.tbl (DriesClose/Validation-PaRMMoSaHN): L-lysine biosynthesis I
Organism: an organism or community that the file does not name
8 reactions and 6 genes.

1. ATP:L-aspartate 4-phosphotransferase (rxn00337_c0), EC 2.7.2.4
   ATP + L-Aspartate ⇌ ADP + 4-Phospho-L-aspartate  (cytosol)
   Genes: KDHFCO_09420

2. L-Aspartate-4-semialdehyde:NADP+ oxidoreductase (phosphorylating) (rxn01643_c0), EC 1.2.1.11
   Phosphate + NADP + L-Aspartate4-semialdehyde ⇌ H+ + NADPH + 4-Phospho-L-aspartate  (cytosol)
   Genes: KDHFCO_04565

3. L-Aspartate-4-semialdehyde hydro-lyase (adding pyruvate and cyclizing) (rxn01644_c0), EC 4.3.3.7, 4.2.1.52
   Pyruvate + L-Aspartate4-semialdehyde → H2O + H+ + (2S,4S)-4-Hydroxy-2,3,4,5-tetrahydrodipicolinate  (cytosol)
   Genes: KDHFCO_04580

4. 2,3,4,5-Tetrahydrodipicolinate:NAD+ oxidoreductase (rxn02928_c0), EC 1.17.1.8, 1.3.1.26
   H+ + NADH + (2S,4S)-4-Hydroxy-2,3,4,5-tetrahydrodipicolinate → H2O + NAD + tetrahydrodipicolinate  (cytosol)
   Genes: KDHFCO_04920

5. 2,3,4,5-Tetrahydrodipicolinate:NADP+ oxidoreductase (rxn02929_c0), EC 1.17.1.8, 1.3.1.26
   H+ + NADPH + (2S,4S)-4-Hydroxy-2,3,4,5-tetrahydrodipicolinate → H2O + NADP + tetrahydrodipicolinate  (cytosol)
   Genes: KDHFCO_04920

6. LL-2,6-Diaminoheptanedioate 2-epimerase (rxn01974_c0), EC 5.1.1.7
   LL-2,6-Diaminopimelate ⇌ meso-2,6-Diaminopimelate  (cytosol)

7. meso-2,6-diaminoheptanedioate carboxy-lyase (L-lysine-forming) (rxn00313_c0), EC 4.1.1.20
   H+ + meso-2,6-Diaminopimelate → CO2 + L-Lysine  (cytosol)
   Genes: KDHFCO_06175

8. N-Succinyl-L-2,6-diaminoheptanedioate:2-oxoglutarate amino-transferase (rxn03087_c0), EC 2.6.1.17
   2-Oxoglutarate + N-Succinyl-L-2,6-diaminopimelate ⇌ L-Glutamate + N-Succinyl-L-2-amino-6-oxopimelate  (cytosol)
   Genes: KDHFCO_09125